Phospholipid Biosynthesis CL(14:0/15:0cycw5/17:0cycw7/14:0) (SMP0603006)

Organism: Escherichia coli str. K-12 substr. DH10B
Category: Metabolite Pathway / Metabolic

Description
Phospholipids are membrane components in E. coli. The major phospholipids of E. coli are phosphatidylethanolamine, phosphatidylglycerol, and cardiolipin. All phospholipids contain sn-glycerol-3-phosphate esterified with fatty acids at the sn-1 and sn-2 positions. The reaction starts from a glycerone phosphate (dihydroxyacetone phosphate) produced in glycolysis. The glycerone phosphate is transformed into an sn-glycerol 3-phosphate (glycerol 3 phosphate) by NADPH-driven glycerol-3-phosphate dehydrogenase. sn-Glycerol 3-phosphate is transformed to a 1-acyl-sn-glycerol 3-phosphate (lysophosphatidic acid). This can be achieved by an sn-glycerol-3-phosphate acyltransferase that interacts either with a long-chain acyl-CoA or with an acyl-[acp]. The 1-acyl-sn-glycerol 3-phosphate is transformed into a 1,2-diacyl-sn-glycerol 3-phosphate (phosphatidic acid) through a 1-acylglycerol-3-phosphate O-acyltransferase. This compound is then converted into a CPD-diacylglycerol through a CTP phosphatidate cytididyltransferase. CPD-diacylglycerol can be transformed either into an L-1-phosphatidylserine or an L-1-phosphatidylglycerol-phosphate through a phosphatidylserine synthase or a phosphatidylglycerophosphate synthase, respectively. The L-1-phosphatidylserine transforms into L-1-phosphatidylethanolamine through a phosphatidylserine decarboxylase. On the other hand, L-1-phosphatidylglycerol-phosphate gets transformed into an L-1-phosphatidyl-glycerol through a phosphatidylglycerophosphatase. These 2 products combine to produce a cardiolipin and an ethanolamine. The L-1 phosphatidyl-glycerol can also interact with cardiolipin synthase resulting in a glycerol and a cardiolipin.

References
PMID 8041620, PMID 9278503, PMID 16738553, PMID 10074094, PMID 6251087, PMID 6997313, PMID 1557036, PMID 2995358, PMID 2002065, PMID 9205837, PMID 3042771, PMID 7610040, PMID 3003065, PMID 8195097, PMID 9097040, PMID 2846511, PMID 8940025